# Lysine biosynthesis - Granulibacter bethesdensis CGDNIH4
KEGG pathway gbs00300
Organism: Granulibacter bethesdensis CGDNIH4 (Prokaryotes > Bacteria > Alphaproteobacteria > Granulibacter)
Derived from the reference map by orthology, which does not show that the pathway is active here.
Class: Metabolism > Amino acid metabolism

Lysine biosynthesis, succinyl-DAP pathway, aspartate => lysine (module M00016, complete in this genome)
Step 1: L-Aspartate => 4-Phospho-L-aspartate. ATP + L-Aspartate <=> ADP + 4-Phospho-L-aspartate (R00480, EC 2.7.2.4). Catalysed by aspartate kinase: GbCGDNIH4_0600.
Step 2: 4-Phospho-L-aspartate => L-Aspartate 4-semialdehyde. L-Aspartate 4-semialdehyde + Orthophosphate + NADP+ <=> 4-Phospho-L-aspartate + NADPH + H+ (R02291, EC 1.2.1.11). Catalysed by aspartate-semialdehyde dehydrogenase: GbCGDNIH4_2081.
Step 3: L-Aspartate 4-semialdehyde => (2S,4S)-4-Hydroxy-2,3,4,5-tetrahydrodipicolinate. L-Aspartate 4-semialdehyde + Pyruvate <=> (2S,4S)-4-Hydroxy-2,3,4,5-tetrahydrodipicolinate + H2O (R10147, EC 4.3.3.7). Catalysed by 4-hydroxy-tetrahydrodipicolinate synthase: GbCGDNIH4_1195.
Step 4: (2S,4S)-4-Hydroxy-2,3,4,5-tetrahydrodipicolinate => 2,3,4,5-Tetrahydrodipicolinate. 2,3,4,5-Tetrahydrodipicolinate + NAD+ + H2O <=> (2S,4S)-4-Hydroxy-2,3,4,5-tetrahydrodipicolinate + NADH + H+ (R04198, EC 1.17.1.8). Catalysed by 4-hydroxy-tetrahydrodipicolinate reductase: GbCGDNIH4_2408. Alternatively: 2,3,4,5-Tetrahydrodipicolinate + NADP+ + H2O <=> (2S,4S)-4-Hydroxy-2,3,4,5-tetrahydrodipicolinate + NADPH + H+ (R04199, EC 1.17.1.8). Catalysed by 4-hydroxy-tetrahydrodipicolinate reductase: GbCGDNIH4_2408.
Step 5: 2,3,4,5-Tetrahydrodipicolinate => N-Succinyl-2-L-amino-6-oxoheptanedioate. Succinyl-CoA + 2,3,4,5-Tetrahydrodipicolinate + H2O <=> CoA + N-Succinyl-2-L-amino-6-oxoheptanedioate (R04365, EC 2.3.1.117). Catalysed by 2,3,4,5-tetrahydropyridine-2,6-dicarboxylate N-succinyltransferase: GbCGDNIH4_0686.
Step 6: N-Succinyl-2-L-amino-6-oxoheptanedioate <=> N-Succinyl-LL-2,6-diaminoheptanedioate. N-Succinyl-LL-2,6-diaminoheptanedioate + 2-Oxoglutarate <=> N-Succinyl-2-L-amino-6-oxoheptanedioate + L-Glutamate (R04475, EC 2.6.1.17). Catalysed by acetylornithine/N-succinyldiaminopimelate aminotransferase: GbCGDNIH4_2274; N-succinyldiaminopimelate aminotransferase: GbCGDNIH4_0960.
Step 7: N-Succinyl-LL-2,6-diaminoheptanedioate => LL-2,6-Diaminoheptanedioate. N-Succinyl-LL-2,6-diaminoheptanedioate + H2O <=> Succinate + LL-2,6-Diaminoheptanedioate (R02734, EC 3.5.1.18). Catalysed by succinyl-diaminopimelate desuccinylase: GbCGDNIH4_0687.
Step 8: LL-2,6-Diaminoheptanedioate <=> meso-2,6-Diaminoheptanedioate (R02735, EC 5.1.1.7). Catalysed by diaminopimelate epimerase: GbCGDNIH4_1500.
Step 9: meso-2,6-Diaminoheptanedioate => L-Lysine. meso-2,6-Diaminoheptanedioate <=> L-Lysine + CO2 (R00451, EC 4.1.1.20). Catalysed by diaminopimelate decarboxylase: GbCGDNIH4_0129.

Further reactions
  UDP-N-acetylmuramoyl-L-alanyl-gamma-D-glutamyl-meso-2,6-diaminopimelate => UDP-N-acetylmuramoyl-L-alanyl-D-glutamyl-6-carboxy-L-lysyl-D-alanyl-D-alanine. ATP + UDP-N-acetylmuramoyl-L-alanyl-gamma-D-glutamyl-meso-2,6-diaminopimelate + D-Alanyl-D-alanine <=> ADP + Orthophosphate + UDP-N-acetylmuramoyl-L-alanyl-D-glutamyl-6-carboxy-L-lysyl-D-alanyl-D-alanine (R04617, EC 6.3.2.10). Catalysed by UDP-N-acetylmuramoyl-tripeptide--D-alanyl-D-alanine ligase: GbCGDNIH4_0433.
  L-Homoserine <=> L-Aspartate 4-semialdehyde. L-Homoserine + NAD+ <=> L-Aspartate 4-semialdehyde + NADH + H+ (R01773, EC 1.1.1.3). Catalysed by homoserine dehydrogenase: GbCGDNIH4_1434.
  L-Homoserine <=> L-Aspartate 4-semialdehyde. L-Homoserine + NADP+ <=> L-Aspartate 4-semialdehyde + NADPH + H+ (R01775, EC 1.1.1.3). Catalysed by homoserine dehydrogenase: GbCGDNIH4_1434.

Modules complete in this genome
  Lysine biosynthesis, succinyl-DAP pathway, aspartate => lysine (M00016)
